Beta oxidation of di-unsaturated fatty acids (n-6) (peroxisomal) in Homo sapiens
Subsystem of ecModel_batch (SysBioChalmers/EnzymeConstrained_humanModels), a genome-scale metabolic model of Homo sapiens. It holds 30 reactions and 11 genes.

reaction | equation | compartment | EC | gene rule | PMID
(arm) | linoleoyl-CoA + O2 -> pmet_HMR_3301 | peroxisome | - | ACOX3 or ACOX1 | -
(No1) | 12.8601 prot_O15254 [extracellular] + pmet_HMR_3301 [peroxisome] -> H2O2 [peroxisome] + trans,cis,cis-2,9,12-octadecatrienoyl-CoA [peroxisome] | several | - | ACOX3 | -
(No1) | H2O [peroxisome] + trans,cis,cis-2,9,12-octadecatrienoyl-CoA [peroxisome] + 1.5288e-07 prot_P40939 [extracellular] + 1.5288e-07 prot_Q08426 [extracellular] + 1.5288e-07 prot_O75521 [extracellular] + 1.5288e-07 prot_P42126 [extracellular] -> (3S)-3-hydroxylinoleoyl-CoA [peroxisome] | several | - | HADHA and EHHADH and ECI1 and ECI2 | -
(No1) | (3S)-3-hydroxylinoleoyl-CoA [peroxisome] + NAD+ [peroxisome] + 1.5288e-07 prot_Q08426 [extracellular] + 1.5288e-07 prot_P09110 [extracellular] + 1.5288e-07 prot_P51659 [extracellular] -> 3-oxolinoleoyl-CoA [peroxisome] + H+ [peroxisome] + NADH [peroxisome] | several | - | ACAA1 and EHHADH and HSD17B4 | -
(No1) | 3-oxolinoleoyl-CoA [peroxisome] + CoA [peroxisome] + 1.8769e-05 prot_P09110 [extracellular] + 1.8769e-05 prot_Q9ULV0 [extracellular] -> acetyl-CoA [peroxisome] + cis,cis-palmito-7,10-dienoyl-CoA [peroxisome] | several | - | ACAA1 and MYO5B | -
(arm) | cis,cis-palmito-7,10-dienoyl-CoA + O2 -> pmet_HMR_3306 | peroxisome | - | ACOX3 or ACOX1 | -
(No1) | 12.8601 prot_O15254 [extracellular] + pmet_HMR_3306 [peroxisome] -> H2O2 [peroxisome] + trans,cis,cis-2,7,10-hexadecatrienoyl-CoA [peroxisome] | several | - | ACOX3 | -
(No1) | H2O [peroxisome] + trans,cis,cis-2,7,10-hexadecatrienoyl-CoA [peroxisome] + 1.5288e-07 prot_P40939 [extracellular] + 1.5288e-07 prot_Q08426 [extracellular] + 1.5288e-07 prot_O75521 [extracellular] + 1.5288e-07 prot_P42126 [extracellular] -> (3S)-3-hydroxy-cis,cis-palmito-7,10-dienoyl-CoA [peroxisome] | several | - | HADHA and EHHADH and ECI1 and ECI2 | -
(No1) | (3S)-3-hydroxy-cis,cis-palmito-7,10-dienoyl-CoA [peroxisome] + NAD+ [peroxisome] + 1.5288e-07 prot_Q08426 [extracellular] + 1.5288e-07 prot_P09110 [extracellular] + 1.5288e-07 prot_P51659 [extracellular] -> 3-oxo-cis,cis-7,10-hexadecadienoyl-CoA [peroxisome] + H+ [peroxisome] + NADH [peroxisome] | several | - | ACAA1 and EHHADH and HSD17B4 | -
(No1) | 3-oxo-cis,cis-7,10-hexadecadienoyl-CoA [peroxisome] + CoA [peroxisome] + 1.8769e-05 prot_P09110 [extracellular] + 1.8769e-05 prot_Q9ULV0 [extracellular] -> acetyl-CoA [peroxisome] + cis,cis-myristo-5,8-dienoyl-CoA [peroxisome] | several | - | ACAA1 and MYO5B | -
(arm) | cis,cis-myristo-5,8-dienoyl-CoA + O2 -> pmet_HMR_3311 | peroxisome | - | ACOX3 or ACOX1 | -
(No1) | 12.8601 prot_O15254 [extracellular] + pmet_HMR_3311 [peroxisome] -> H2O2 [peroxisome] + trans-2-cis,cis-5,8-tetradecatrienoyl-CoA [peroxisome] | several | - | ACOX3 | -
(No1) | H2O [peroxisome] + trans-2-cis,cis-5,8-tetradecatrienoyl-CoA [peroxisome] + 1.5288e-07 prot_P40939 [extracellular] + 1.5288e-07 prot_Q08426 [extracellular] + 1.5288e-07 prot_O75521 [extracellular] + 1.5288e-07 prot_P42126 [extracellular] -> 3(S)-hydroxy-(5Z,8Z)-tetradecadienoyl-CoA [peroxisome] | several | - | HADHA and EHHADH and ECI1 and ECI2 | -
(No1) | 3(S)-hydroxy-(5Z,8Z)-tetradecadienoyl-CoA [peroxisome] + NAD+ [peroxisome] + 1.5288e-07 prot_Q08426 [extracellular] + 1.5288e-07 prot_P09110 [extracellular] + 1.5288e-07 prot_P51659 [extracellular] -> 3-oxo-cis,cis-5,8-tetradecadienoyl-CoA [peroxisome] + H+ [peroxisome] + NADH [peroxisome] | several | - | ACAA1 and EHHADH and HSD17B4 | -
(No1) | 3-oxo-cis,cis-5,8-tetradecadienoyl-CoA [peroxisome] + CoA [peroxisome] + 1.8769e-05 prot_P09110 [extracellular] + 1.8769e-05 prot_Q9ULV0 [extracellular] -> acetyl-CoA [peroxisome] + cis,cis-3,6-dodecadienoyl-CoA [peroxisome] | several | - | ACAA1 and MYO5B | -
(No1) | cis,cis-3,6-dodecadienoyl-CoA [peroxisome] + O2 [peroxisome] + 1.5288e-07 prot_P40939 [extracellular] + 1.5288e-07 prot_Q08426 [extracellular] + 1.5288e-07 prot_O75521 [extracellular] + 1.5288e-07 prot_P42126 [extracellular] -> H2O2 [peroxisome] + trans,cis-lauro-2,6-dienoyl-CoA [peroxisome] | several | - | HADHA and EHHADH and ECI1 and ECI2 | -
(No1) | H2O [peroxisome] + trans,cis-lauro-2,6-dienoyl-CoA [peroxisome] + 1.5288e-07 prot_P40939 [extracellular] + 1.5288e-07 prot_Q08426 [extracellular] + 1.5288e-07 prot_O75521 [extracellular] + 1.5288e-07 prot_P42126 [extracellular] -> (3S)-3-hydroxydodec-cis-6-enoyl-CoA [peroxisome] | several | - | HADHA and EHHADH and ECI1 and ECI2 | -
(No1) | (3S)-3-hydroxydodec-cis-6-enoyl-CoA [peroxisome] + NAD+ [peroxisome] + 1.5288e-07 prot_Q08426 [extracellular] + 1.5288e-07 prot_P09110 [extracellular] + 1.5288e-07 prot_P51659 [extracellular] -> 3-oxolaur-6-cis-enoyl-CoA [peroxisome] + H+ [peroxisome] + NADH [peroxisome] | several | - | ACAA1 and EHHADH and HSD17B4 | -
(No1) | 3-oxolaur-6-cis-enoyl-CoA [peroxisome] + CoA [peroxisome] + 1.8769e-05 prot_P09110 [extracellular] + 1.8769e-05 prot_Q9ULV0 [extracellular] -> 4-cis-decenoyl-CoA [peroxisome] + acetyl-CoA [peroxisome] | several | - | ACAA1 and MYO5B | -
(arm) | 4-cis-decenoyl-CoA -> pmet_HMR_3321 | peroxisome | - | ACOX3 or ACOX1 | -
(No1) | 12.8601 prot_O15254 [extracellular] + pmet_HMR_3321 [peroxisome] -> 2-trans-4-cis-decadienoyl-CoA [peroxisome] + 2 H+ [peroxisome] | several | - | ACOX3 | -
(arm) | 2-trans-4-cis-decadienoyl-CoA + NAD+ -> pmet_HMR_3322 | peroxisome | - | DECR1 or DECR2 | -
(No1) | 6.4094e-05 prot_Q16698 [extracellular] + pmet_HMR_3322 [peroxisome] -> H+ [peroxisome] + NADH [peroxisome] + trans-3-decenoyl-CoA [peroxisome] | several | - | DECR1 | -
(reversible) (No1) | trans-3-decenoyl-CoA [peroxisome] + 1.5288e-07 prot_P40939 [extracellular] + 1.5288e-07 prot_Q08426 [extracellular] + 1.5288e-07 prot_O75521 [extracellular] + 1.5288e-07 prot_P42126 [extracellular] -> (2E)-decenoyl-CoA [peroxisome] | several | - | HADHA and EHHADH and ECI1 and ECI2 | -
(No1) | (2E)-decenoyl-CoA [peroxisome] + 1.5288e-07 prot_P40939 [extracellular] + 1.5288e-07 prot_Q08426 [extracellular] + 1.5288e-07 prot_O75521 [extracellular] + 1.5288e-07 prot_P42126 [extracellular] -> trans-3-decenoyl-CoA [peroxisome] | several | - | HADHA and EHHADH and ECI1 and ECI2 | -
(No2) | 6.4094e-05 prot_Q9NUI1 [extracellular] + pmet_HMR_3322 [peroxisome] -> H+ [peroxisome] + NADH [peroxisome] + trans-3-decenoyl-CoA [peroxisome] | several | - | DECR2 | -
(No2) | 12.8601 prot_Q15067 [extracellular] + pmet_HMR_3321 [peroxisome] -> 2-trans-4-cis-decadienoyl-CoA [peroxisome] + 2 H+ [peroxisome] | several | - | ACOX1 | -
(No2) | 12.8601 prot_Q15067 [extracellular] + pmet_HMR_3311 [peroxisome] -> H2O2 [peroxisome] + trans-2-cis,cis-5,8-tetradecatrienoyl-CoA [peroxisome] | several | - | ACOX1 | -
(No2) | 12.8601 prot_Q15067 [extracellular] + pmet_HMR_3306 [peroxisome] -> H2O2 [peroxisome] + trans,cis,cis-2,7,10-hexadecatrienoyl-CoA [peroxisome] | several | - | ACOX1 | -
(No2) | 12.8601 prot_Q15067 [extracellular] + pmet_HMR_3301 [peroxisome] -> H2O2 [peroxisome] + trans,cis,cis-2,9,12-octadecatrienoyl-CoA [peroxisome] | several | - | ACOX1 | -

Genes: ACOX3, ACOX1, HADHA, EHHADH, ECI1, ECI2, ACAA1, HSD17B4, MYO5B, DECR1, DECR2